Pathway: Biosynthesis of cofactors - Aeromonas bestiarum (part 1 of 2)
KEGG pathway abes01240
Organism: Aeromonas bestiarum (Prokaryotes > Bacteria > other Gammaproteobacteria > Aeromonas)
Genes are placed on KEGG's reference pathway by orthology. The organism may not use every step.
Class: Pathway map

## Heme biosynthesis, plants and bacteria, glutamate => heme (module M00121, complete in this genome)
1. L-Glutamate => L-Glutamyl-tRNA(Glu). tRNA(Glu) + L-Glutamate + ATP <=> L-Glutamyl-tRNA(Glu) + Diphosphate + AMP (R05578, EC 6.1.1.17). Catalysed by glutamyl-tRNA synthetase: gltX (IU367_04150).
2. L-Glutamyl-tRNA(Glu) => (S)-4-Amino-5-oxopentanoate. L-Glutamyl-tRNA(Glu) + NADPH + H+ <=> (S)-4-Amino-5-oxopentanoate + tRNA(Glu) + NADP+ (R04109, EC 1.2.1.70). Catalysed by glutamyl-tRNA reductase: hemA (IU367_05720).
3. (S)-4-Amino-5-oxopentanoate => 5-Aminolevulinate. 5-Aminolevulinate <=> (S)-4-Amino-5-oxopentanoate (R02272, EC 5.4.3.8). Catalysed by glutamate-1-semialdehyde 2,1-aminomutase: hemL (IU367_03865), IU367_13390.
4. 5-Aminolevulinate => Porphobilinogen. 2 5-Aminolevulinate <=> Porphobilinogen + 2 H2O (R00036, EC 4.2.1.24). Catalysed by porphobilinogen synthase: hemB (IU367_21550).
5. Porphobilinogen => Hydroxymethylbilane. 4 Porphobilinogen + H2O <=> Hydroxymethylbilane + 4 Ammonia (R00084, EC 2.5.1.61). Catalysed by hydroxymethylbilane synthase: hemC (IU367_01990).
6. Hydroxymethylbilane => Uroporphyrinogen III. Hydroxymethylbilane <=> Uroporphyrinogen III + H2O (R03165, EC 4.2.1.75). Catalysed by uroporphyrinogen-III synthase: IU367_01985.
7. Uroporphyrinogen III => Coproporphyrinogen III. Uroporphyrinogen III <=> Coproporphyrinogen III + 4 CO2 (R03197, EC 4.1.1.37). Catalysed by uroporphyrinogen decarboxylase: hemE (IU367_17805).
8. Coproporphyrinogen III => Protoporphyrinogen IX. Coproporphyrinogen III + Oxygen <=> Protoporphyrinogen IX + 2 CO2 + 2 H2O (R03220, EC 1.3.3.3). Catalysed by coproporphyrinogen III oxidase: hemF (IU367_00955). Alternatively: Coproporphyrinogen III + 2 S-Adenosyl-L-methionine <=> Protoporphyrinogen IX + 2 CO2 + 2 L-Methionine + 2 5'-Deoxyadenosine (R06895, EC 1.3.98.3). Catalysed by oxygen-independent coproporphyrinogen III oxidase: hemN (IU367_00990).
9. Protoporphyrinogen IX => Protoporphyrin. Protoporphyrinogen IX + 3 Quinone <=> Protoporphyrin + 3 Hydroquinone (R09489, EC 1.3.5.3). Catalysed by menaquinone-dependent protoporphyrinogen oxidase: hemG (IU367_21275).
10. Protoporphyrin => Heme. Protoporphyrin + Fe2+ <=> Heme + 2 H+ (R00310, EC 4.98.1.1). Catalysed by protoporphyrin/coproporphyrin ferrochelatase: hemH (IU367_12520).

## Riboflavin biosynthesis, plants and bacteria, GTP => riboflavin/FMN/FAD (module M00125, complete in this genome)
1. GTP => 2,5-Diamino-6-(5-phospho-D-ribosylamino)pyrimidin-4(3H)-one. GTP + 4 H2O <=> Formate + 2,5-Diamino-6-(5-phospho-D-ribosylamino)pyrimidin-4(3H)-one + 2 Orthophosphate (R00425, EC 3.5.4.25). Catalysed by GTP cyclohydrolase II: ribA (IU367_12865); 3,4-dihydroxy 2-butanone 4-phosphate synthase / GTP cyclohydrolase II: ribB (IU367_04735).
2. 2,5-Diamino-6-(5-phospho-D-ribosylamino)pyrimidin-4(3H)-one => 5-Amino-6-(5'-phosphoribosylamino)uracil. 2,5-Diamino-6-(5-phospho-D-ribosylamino)pyrimidin-4(3H)-one + H2O <=> 5-Amino-6-(5'-phosphoribosylamino)uracil + Ammonia (R03459, EC 3.5.4.26). Catalysed by diaminohydroxyphosphoribosylaminopyrimidine deaminase / 5-amino-6-(5-phosphoribosylamino)uracil reductase: ribD (IU367_04725).
3. 5-Amino-6-(5'-phosphoribosylamino)uracil => 5-Amino-6-(5'-phospho-D-ribitylamino)uracil. 5-Amino-6-(5'-phospho-D-ribitylamino)uracil + NADP+ <=> 5-Amino-6-(5'-phosphoribosylamino)uracil + NADPH + H+ (R03458, EC 1.1.1.193). Catalysed by diaminohydroxyphosphoribosylaminopyrimidine deaminase / 5-amino-6-(5-phosphoribosylamino)uracil reductase: ribD.
4. 5-Amino-6-(5'-phospho-D-ribitylamino)uracil => 5-Amino-6-(1-D-ribitylamino)uracil. 5-Amino-6-(5'-phospho-D-ribitylamino)uracil + H2O <=> 5-Amino-6-(1-D-ribitylamino)uracil + Orthophosphate (R07280, EC 3.1.3.104). Catalysed by FMN hydrolase / 5-amino-6-(5-phospho-D-ribitylamino)uracil phosphatase: IU367_02035.
5. New starting compound: D-Ribulose 5-phosphate => L-3,4-Dihydroxybutan-2-one 4-phosphate. D-Ribulose 5-phosphate <=> L-3,4-Dihydroxybutan-2-one 4-phosphate + Formate (R07281, EC 4.1.99.12). Catalysed by 3,4-dihydroxy 2-butanone 4-phosphate synthase: ribB (IU367_15410); 3,4-dihydroxy 2-butanone 4-phosphate synthase / GTP cyclohydrolase II: ribB.
6. 5-Amino-6-(1-D-ribitylamino)uracil + L-3,4-Dihydroxybutan-2-one 4-phosphate => 6,7-Dimethyl-8-(D-ribityl)lumazine. 5-Amino-6-(1-D-ribitylamino)uracil + L-3,4-Dihydroxybutan-2-one 4-phosphate <=> 6,7-Dimethyl-8-(D-ribityl)lumazine + 2 H2O + Orthophosphate (R04457, EC 2.5.1.78). Catalysed by 6,7-dimethyl-8-ribityllumazine synthase: ribE (IU367_04740).
7. 6,7-Dimethyl-8-(D-ribityl)lumazine => Riboflavin. 2 6,7-Dimethyl-8-(D-ribityl)lumazine <=> Riboflavin + 5-Amino-6-(1-D-ribitylamino)uracil (R00066, EC 2.5.1.9). Catalysed by riboflavin synthase: IU367_04730, IU367_11690.
8. Riboflavin => FMN. ATP + Riboflavin <=> ADP + FMN (R00549, EC 2.7.1.26). Catalysed by riboflavin kinase / FMN adenylyltransferase: ribF (IU367_18325).
9. FMN => FAD. ATP + FMN <=> Diphosphate + FAD (R00161, EC 2.7.7.2). Catalysed by riboflavin kinase / FMN adenylyltransferase: ribF.

## Menaquinone biosynthesis, chorismate (+ polyprenyl-PP) => menaquinol (module M00116, complete in this genome)
1. Chorismate <=> Isochorismate (R01717, EC 5.4.4.2). Catalysed by menaquinone-specific isochorismate synthase: IU367_02305.
2. Isochorismate => 2-Succinyl-5-enolpyruvyl-6-hydroxy-3-cyclohexene-1-carboxylate. Isochorismate + 2-Oxoglutarate <=> 2-Succinyl-5-enolpyruvyl-6-hydroxy-3-cyclohexene-1-carboxylate + CO2 (R08165, EC 2.2.1.9). Catalysed by 2-succinyl-5-enolpyruvyl-6-hydroxy-3-cyclohexene-1-carboxylate synthase: IU367_02300.
3. 2-Succinyl-5-enolpyruvyl-6-hydroxy-3-cyclohexene-1-carboxylate => (1R,6R)-6-Hydroxy-2-succinylcyclohexa-2,4-diene-1-carboxylate. 2-Succinyl-5-enolpyruvyl-6-hydroxy-3-cyclohexene-1-carboxylate <=> (1R,6R)-6-Hydroxy-2-succinylcyclohexa-2,4-diene-1-carboxylate + Pyruvate (R08166, EC 4.2.99.20). Catalysed by 2-succinyl-6-hydroxy-2,4-cyclohexadiene-1-carboxylate synthase: menH (IU367_02295).
4. (1R,6R)-6-Hydroxy-2-succinylcyclohexa-2,4-diene-1-carboxylate => 2-Succinylbenzoate. 2-Succinylbenzoate + H2O <=> (1R,6R)-6-Hydroxy-2-succinylcyclohexa-2,4-diene-1-carboxylate (R04031, EC 4.2.1.113). Catalysed by o-succinylbenzoate synthase: menC (IU367_02285).
5. 2-Succinylbenzoate => 2-Succinylbenzoyl-CoA. ATP + 2-Succinylbenzoate + CoA <=> AMP + Diphosphate + 2-Succinylbenzoyl-CoA (R04030, EC 6.2.1.26). Catalysed by o-succinylbenzoate---CoA ligase: IU367_02280.
6. 2-Succinylbenzoyl-CoA => 1,4-Dihydroxy-2-naphthoyl-CoA. 2-Succinylbenzoyl-CoA <=> 1,4-Dihydroxy-2-naphthoyl-CoA + H2O (R07263, EC 4.1.3.36). Catalysed by naphthoate synthase: menB (IU367_02290).
7. 1,4-Dihydroxy-2-naphthoyl-CoA => 1,4-Dihydroxy-2-naphthoate. 1,4-Dihydroxy-2-naphthoyl-CoA + H2O <=> 1,4-Dihydroxy-2-naphthoate + CoA (R07262, EC 3.1.2.28). Catalysed by 1,4-dihydroxy-2-naphthoyl-CoA hydrolase: IU367_08465.
8. 1,4-Dihydroxy-2-naphthoate + all-trans-Polyprenyl diphosphate => Demethylmenaquinol. all-trans-Polyprenyl diphosphate + 1,4-Dihydroxy-2-naphthoate <=> Demethylmenaquinol + Diphosphate + CO2 (R10757, EC 2.5.1.74). Catalysed by 1,4-dihydroxy-2-naphthoate polyprenyltransferase: IU367_02310.
9. Demethylmenaquinol => Menaquinol. Demethylmenaquinol + S-Adenosyl-L-methionine <=> Menaquinol + S-Adenosyl-L-homocysteine (R09736, EC 2.1.1.163). Catalysed by demethylmenaquinone methyltransferase / 2-methoxy-6-polyprenyl-1,4-benzoquinol methylase: ubiE (IU367_21585).

## Ubiquinone biosynthesis, prokaryotes, chorismate (+ polyprenyl-PP) => ubiquinol (module M00117, complete in this genome)
1. Chorismate <=> 4-Hydroxybenzoate. 4-Hydroxybenzoate + Pyruvate <=> Chorismate (R01302, EC 4.1.3.40). Catalysed by chorismate lyase: IU367_00545.
2. 4-Hydroxybenzoate + all-trans-Polyprenyl diphosphate => 4-Hydroxy-3-polyprenylbenzoate. all-trans-Polyprenyl diphosphate + 4-Hydroxybenzoate <=> 4-Hydroxy-3-polyprenylbenzoate + Diphosphate (R05000, EC 2.5.1.39). Catalysed by 4-hydroxybenzoate polyprenyltransferase: ubiA (IU367_00550).
3. 4-Hydroxy-3-polyprenylbenzoate => 2-Polyprenylphenol. 2-Polyprenylphenol + CO2 <=> 4-Hydroxy-3-polyprenylbenzoate (R04985, EC 4.1.1.98). Catalysed by 4-hydroxy-3-polyprenylbenzoate decarboxylase: ubiD (IU367_21490); flavin prenyltransferase: IU367_03725.
4. 2-Polyprenylphenol => 2-Polyprenyl-6-hydroxyphenol. 2-Polyprenylphenol + NADPH + H+ + Oxygen <=> 2-Polyprenyl-6-hydroxyphenol + NADP+ + H2O (R08768, EC 1.14.13.240). Catalysed by 2-polyprenylphenol 6-hydroxylase: IU367_13295.
5. 2-Polyprenyl-6-hydroxyphenol => 2-Polyprenyl-6-methoxyphenol. 2-Polyprenyl-6-hydroxyphenol + S-Adenosyl-L-methionine <=> 2-Polyprenyl-6-methoxyphenol + S-Adenosyl-L-homocysteine (R08769, EC 2.1.1.222). Catalysed by 2-polyprenyl-6-hydroxyphenyl methylase / 3-demethylubiquinone-9 3-methyltransferase: ubiG (IU367_10350).
6. 2-Polyprenyl-6-methoxyphenol => 2-Methoxy-6-all-trans-polyprenyl-1,4-benzoquinol. 2-Polyprenyl-6-methoxyphenol + Oxygen <=> 2-Methoxy-6-all-trans-polyprenyl-1,4-benzoquinol + H2O (R12658, EC 1.14.13.-). Catalysed by 2-octaprenyl-6-methoxyphenol hydroxylase: ubiH (IU367_13300).
7. 2-Methoxy-6-all-trans-polyprenyl-1,4-benzoquinol => 5-Methoxy-2-methyl-3-(all-trans-polyprenyl)benzene-1,4-diol. S-Adenosyl-L-methionine + 2-Methoxy-6-all-trans-polyprenyl-1,4-benzoquinol <=> S-Adenosyl-L-homocysteine + 5-Methoxy-2-methyl-3-(all-trans-polyprenyl)benzene-1,4-diol (R09737, EC 2.1.1.201). Catalysed by demethylmenaquinone methyltransferase / 2-methoxy-6-polyprenyl-1,4-benzoquinol methylase: ubiE.
8. 5-Methoxy-2-methyl-3-(all-trans-polyprenyl)benzene-1,4-diol => 3-Demethylubiquinol. 5-Methoxy-2-methyl-3-(all-trans-polyprenyl)benzene-1,4-diol + Reduced acceptor + Oxygen <=> 3-Demethylubiquinol + Acceptor + H2O (R12067, EC 1.14.99.60). Catalysed by 3-demethoxyubiquinol 3-hydroxylase: IU367_05275.
9. 3-Demethylubiquinol => Ubiquinol. S-Adenosyl-L-methionine + 3-Demethylubiquinol <=> S-Adenosyl-L-homocysteine + Ubiquinol (R12657, EC 2.1.1.64). Catalysed by 2-polyprenyl-6-hydroxyphenyl methylase / 3-demethylubiquinone-9 3-methyltransferase: ubiG.

## Tetrahydrofolate biosynthesis, GTP => THF (module M00126, complete in this genome)
1. GTP => Formamidopyrimidine nucleoside triphosphate. GTP + H2O <=> Formamidopyrimidine nucleoside triphosphate (R00428, EC 3.5.4.16). Catalysed by GTP cyclohydrolase IA: folE (IU367_13965).
2. Formamidopyrimidine nucleoside triphosphate => 2,5-Diaminopyrimidine nucleoside triphosphate. Formamidopyrimidine nucleoside triphosphate + H2O <=> 2,5-Diaminopyrimidine nucleoside triphosphate + Formate (R05046, EC 3.5.4.16). Catalysed by GTP cyclohydrolase IA: folE.
3. 2,5-Diaminopyrimidine nucleoside triphosphate <=> 2,5-Diamino-6-(5'-triphosphoryl-3',4'-trihydroxy-2'-oxopentyl)-amino-4-oxopyrimidine (R05048, EC 3.5.4.16). Catalysed by GTP cyclohydrolase IA: folE.
4. 2,5-Diamino-6-(5'-triphosphoryl-3',4'-trihydroxy-2'-oxopentyl)-amino-4-oxopyrimidine => 7,8-Dihydroneopterin 3'-triphosphate. 7,8-Dihydroneopterin 3'-triphosphate + H2O <=> 2,5-Diamino-6-(5'-triphosphoryl-3',4'-trihydroxy-2'-oxopentyl)-amino-4-oxopyrimidine (R04639, EC 3.5.4.16). Catalysed by GTP cyclohydrolase IA: folE.
5. 7,8-Dihydroneopterin 3'-triphosphate => Dihydroneopterin phosphate. 7,8-Dihydroneopterin 3'-triphosphate + H2O <=> Dihydroneopterin phosphate + Diphosphate (R04638, EC 3.6.1.67). Catalysed by dihydroneopterin triphosphate diphosphatase: IU367_09655.
6. Dihydroneopterin phosphate => 7,8-Dihydroneopterin. Reaction R04621. No gene is listed for this step.
  Alternative to steps 5-6: 7,8-Dihydroneopterin 3'-triphosphate => 7,8-Dihydroneopterin. 7,8-Dihydroneopterin 3'-triphosphate + 3 H2O <=> 7,8-Dihydroneopterin + 3 Orthophosphate (R04620, EC 3.1.3.1). Catalysed by alkaline phosphatase: IU367_07575, IU367_07580.
7. 7,8-Dihydroneopterin => 6-(Hydroxymethyl)-7,8-dihydropterin. 7,8-Dihydroneopterin <=> Glycolaldehyde + 6-(Hydroxymethyl)-7,8-dihydropterin (R03504, EC 4.1.2.25). Catalysed by 7,8-dihydroneopterin aldolase/epimerase/oxygenase: folB (IU367_19420).
8. 6-(Hydroxymethyl)-7,8-dihydropterin => 6-Hydroxymethyl-7,8-dihydropterin diphosphate. ATP + 6-(Hydroxymethyl)-7,8-dihydropterin <=> AMP + 6-Hydroxymethyl-7,8-dihydropterin diphosphate (R03503, EC 2.7.6.3). Catalysed by 2-amino-4-hydroxy-6-hydroxymethyldihydropteridine diphosphokinase: folK (IU367_03780), folK (IU367_19425), IU367_20505.
9. From the product of step 7: 6-(Hydroxymethyl)-7,8-dihydropterin => Dihydropteroate. 6-(Hydroxymethyl)-7,8-dihydropterin + 4-Aminobenzoate <=> Dihydropteroate + H2O (R03066, EC 2.5.1.15). Catalysed by dihydropteroate synthase: folP (IU367_04830).
10. From the product of step 8: 6-Hydroxymethyl-7,8-dihydropterin diphosphate => Dihydropteroate. 6-Hydroxymethyl-7,8-dihydropterin diphosphate + 4-Aminobenzoate <=> Diphosphate + Dihydropteroate (R03067, EC 2.5.1.15). Catalysed by dihydropteroate synthase: folP.
11. Dihydropteroate => Dihydrofolate. ATP + Dihydropteroate + L-Glutamate <=> ADP + Orthophosphate + Dihydrofolate (R02237, EC 6.3.2.12, 6.3.2.17). Catalysed by dihydrofolate synthase / folylpolyglutamate synthase: folC (IU367_08300).
12. Dihydrofolate <=> Tetrahydrofolate. Tetrahydrofolate + NAD+ <=> Dihydrofolate + NADH + H+ (R00936, EC 1.5.1.3). Catalysed by dihydrofolate reductase: folA (IU367_04500). Alternatively: Tetrahydrofolate + NADP+ <=> Dihydrofolate + NADPH + H+ (R00939, EC 1.5.1.3). Catalysed by dihydrofolate reductase: folA.

## Thiamine biosynthesis, prokaryotes, AIR (+ DXP/tyrosine) => TMP/TPP (module M00127, complete in this genome)
1. Sulfur-carrier protein => Adenylyl-[sulfur-carrier protein]. Sulfur-carrier protein + ATP <=> Adenylyl-[sulfur-carrier protein] + Diphosphate (R07459, EC 2.7.7.73). Catalysed by sulfur carrier protein ThiS adenylyltransferase: IU367_01840.
2. Adenylyl-[sulfur-carrier protein] => Thiocarboxy-[sulfur-carrier protein]. [Enzyme]-S-sulfanylcysteine + Adenylyl-[sulfur-carrier protein] + Reduced acceptor <=> AMP + Thiocarboxy-[sulfur-carrier protein] + [Enzyme]-cysteine + Acceptor (R07461, EC 2.8.1.4). Catalysed by tRNA uracil 4-sulfurtransferase: thiI (IU367_13455).
3. New starting compound: L-Tyrosine => Iminoglycine. L-Tyrosine + S-Adenosyl-L-methionine + Reduced acceptor <=> Iminoglycine + 4-Cresol + 5'-Deoxyadenosine + L-Methionine + Acceptor (R10246, EC 4.1.99.19). Catalysed by 2-iminoacetate synthase: thiH (IU367_01855).
4. 1-Deoxy-D-xylulose 5-phosphate + Iminoglycine + Thiocarboxy-[sulfur-carrier protein] => 2-[(2R,5Z)-2-Carboxy-4-methylthiazol-5(2H)-ylidene]ethyl phosphate. 1-Deoxy-D-xylulose 5-phosphate + Iminoglycine + Thiocarboxy-[sulfur-carrier protein] <=> 2-[(2R,5Z)-2-Carboxy-4-methylthiazol-5(2H)-ylidene]ethyl phosphate + Sulfur-carrier protein + 2 H2O (R10247, EC 2.8.1.10). Catalysed by thiazole synthase: IU367_01850.
5. 2-[(2R,5Z)-2-Carboxy-4-methylthiazol-5(2H)-ylidene]ethyl phosphate => 2-(2-Carboxy-4-methylthiazol-5-yl)ethyl phosphate. Reaction R09977. No gene is listed for this step.
6. New starting compound: Aminoimidazole ribotide => 4-Amino-2-methyl-5-(phosphooxymethyl)pyrimidine. Aminoimidazole ribotide + S-Adenosyl-L-methionine <=> 4-Amino-2-methyl-5-(phosphooxymethyl)pyrimidine + 5'-Deoxyadenosine + L-Methionine + Formate + CO (R03472, EC 4.1.99.17). Catalysed by phosphomethylpyrimidine synthase: thiC (IU367_01830).
7. 4-Amino-2-methyl-5-(phosphooxymethyl)pyrimidine => 4-Amino-5-hydroxymethyl-2-methylpyrimidine diphosphate. ATP + 4-Amino-2-methyl-5-(phosphooxymethyl)pyrimidine <=> ADP + 4-Amino-5-hydroxymethyl-2-methylpyrimidine diphosphate (R04509, EC 2.7.4.7). Catalysed by hydroxymethylpyrimidine kinase / phosphomethylpyrimidine kinase / thiamine-phosphate diphosphorylase: thiE (IU367_01835).
8. 4-Amino-5-hydroxymethyl-2-methylpyrimidine diphosphate + 2-(2-Carboxy-4-methylthiazol-5-yl)ethyl phosphate => Thiamin monophosphate. 4-Amino-5-hydroxymethyl-2-methylpyrimidine diphosphate + 2-(2-Carboxy-4-methylthiazol-5-yl)ethyl phosphate <=> Thiamin monophosphate + Diphosphate + CO2 (R10712, EC 2.5.1.3). Catalysed by hydroxymethylpyrimidine kinase / phosphomethylpyrimidine kinase / thiamine-phosphate diphosphorylase: thiE.
9. Thiamin monophosphate => Thiamin diphosphate. ATP + Thiamin monophosphate <=> ADP + Thiamin diphosphate (R00617, EC 2.7.4.16). Catalysed by thiamine-monophosphate kinase: thiL (IU367_04750).

## Siroheme biosynthesis, glutamyl-tRNA => siroheme (module M00846, complete in this genome)
1. L-Glutamyl-tRNA(Glu) => (S)-4-Amino-5-oxopentanoate. Reaction R04109 (hemA), as in step 2 of module M00121.
2. (S)-4-Amino-5-oxopentanoate => 5-Aminolevulinate. Reaction R02272 (hemL, IU367_13390), as in step 3 of module M00121.
3. 5-Aminolevulinate => Porphobilinogen. Reaction R00036 (hemB), as in step 4 of module M00121.
4. Porphobilinogen => Hydroxymethylbilane. Reaction R00084 (hemC), as in step 5 of module M00121.
5. Hydroxymethylbilane => Uroporphyrinogen III. Reaction R03165 (IU367_01985), as in step 6 of module M00121.
6. Uroporphyrinogen III => Precorrin 2. 2 S-Adenosyl-L-methionine + Uroporphyrinogen III <=> 2 S-Adenosyl-L-homocysteine + Precorrin 2 (R03194, EC 2.1.1.107). Catalysed by uroporphyrin-III C-methyltransferase / precorrin-2 dehydrogenase / sirohydrochlorin ferrochelatase: cobA (IU367_03635), cobA (IU367_20800); uroporphyrin-III C-methyltransferase: cobA (IU367_04310); uroporphyrin-III C-methyltransferase: IU367_01980.
7. Precorrin 2 => Sirohydrochlorin. Precorrin 2 + NAD+ <=> Sirohydrochlorin + NADH + H+ (R03947, EC 1.3.1.76). Catalysed by uroporphyrin-III C-methyltransferase / precorrin-2 dehydrogenase / sirohydrochlorin ferrochelatase: cobA.
8. Sirohydrochlorin => Siroheme. Siroheme + 2 H+ <=> Fe2+ + Sirohydrochlorin (R02864, EC 4.99.1.4). Catalysed by uroporphyrin-III C-methyltransferase / precorrin-2 dehydrogenase / sirohydrochlorin ferrochelatase: cobA.

## Ubiquinone biosynthesis, O2-independent, prokaryotes, chorismate (+ polyprenyl-PP) => ubiquinol (module M00989, complete in this genome)
1. Chorismate <=> 4-Hydroxybenzoate. Reaction R01302 (IU367_00545), as in step 1 of module M00117.
2. 4-Hydroxybenzoate + all-trans-Polyprenyl diphosphate => 4-Hydroxy-3-polyprenylbenzoate. Reaction R05000 (ubiA), as in step 2 of module M00117.
3. 4-Hydroxy-3-polyprenylbenzoate => 2-Polyprenylphenol. Reaction R04985 (ubiD, IU367_03725), as in step 3 of module M00117.
4. 2-Polyprenylphenol => 2-Polyprenyl-6-hydroxyphenol. 2-Polyprenylphenol + Prephenate + Acceptor <=> 2-Polyprenyl-6-hydroxyphenol + Phenylpyruvate + CO2 + Reduced acceptor (R13439, EC 1.97.1.15). Catalysed by 2-(all-trans-polyprenyl)phenol 6-hydroxylase (prephenate) UbiU: IU367_13190; 2-(all-trans-polyprenyl)phenol 6-hydroxylase (prephenate) UbiV: IU367_13195.
5. 2-Polyprenyl-6-hydroxyphenol => 2-Polyprenyl-6-methoxyphenol. Reaction R08769 (ubiG), as in step 5 of module M00117.
6. 2-Polyprenyl-6-methoxyphenol => 2-Methoxy-6-all-trans-polyprenyl-1,4-benzoquinol. 2-Polyprenyl-6-methoxyphenol + Prephenate + Acceptor <=> 2-Methoxy-6-all-trans-polyprenyl-1,4-benzoquinol + Phenylpyruvate + CO2 + Reduced acceptor (R13440, EC 1.97.1.15). Catalysed by 2-(all-trans-polyprenyl)phenol 6-hydroxylase (prephenate) UbiU: IU367_13190; 2-(all-trans-polyprenyl)phenol 6-hydroxylase (prephenate) UbiV: IU367_13195.
7. 2-Methoxy-6-all-trans-polyprenyl-1,4-benzoquinol => 5-Methoxy-2-methyl-3-(all-trans-polyprenyl)benzene-1,4-diol. Reaction R09737 (ubiE), as in step 7 of module M00117.
8. 5-Methoxy-2-methyl-3-(all-trans-polyprenyl)benzene-1,4-diol => 3-Demethylubiquinol. 5-Methoxy-2-methyl-3-(all-trans-polyprenyl)benzene-1,4-diol + Prephenate + Acceptor <=> 3-Demethylubiquinol + Phenylpyruvate + CO2 + Reduced acceptor (R13441, EC 1.97.1.15). Catalysed by 2-(all-trans-polyprenyl)phenol 6-hydroxylase (prephenate) UbiU: IU367_13190; 2-(all-trans-polyprenyl)phenol 6-hydroxylase (prephenate) UbiV: IU367_13195.
9. 3-Demethylubiquinol => Ubiquinol. Reaction R12657 (ubiG), as in step 9 of module M00117.

## Pyridoxal phosphate biosynthesis, erythrose-4P => pyridoxal-P (module M00124, complete in this genome)
1. D-Erythrose 4-phosphate <=> 4-Phospho-D-erythronate. D-Erythrose 4-phosphate + NAD+ + H2O <=> 4-Phospho-D-erythronate + NADH + H+ (R01825, EC 1.2.1.72). Catalysed by D-erythrose 4-phosphate dehydrogenase: epd (IU367_17795).
2. 4-Phospho-D-erythronate <=> 2-Oxo-3-hydroxy-4-phosphobutanoate. 4-Phospho-D-erythronate + NAD+ <=> 2-Oxo-3-hydroxy-4-phosphobutanoate + NADH + H+ (R04210, EC 1.1.1.290). Catalysed by erythronate-4-phosphate dehydrogenase: IU367_08275.
3. 2-Oxo-3-hydroxy-4-phosphobutanoate <=> O-Phospho-4-hydroxy-L-threonine. O-Phospho-4-hydroxy-L-threonine + 2-Oxoglutarate <=> 2-Oxo-3-hydroxy-4-phosphobutanoate + L-Glutamate (R05085, EC 2.6.1.52). Catalysed by phosphoserine aminotransferase: serC (IU367_12375).
4. O-Phospho-4-hydroxy-L-threonine => 2-Amino-3-oxo-4-phosphonooxybutyrate. O-Phospho-4-hydroxy-L-threonine + NAD+ <=> 2-Amino-3-oxo-4-phosphonooxybutyrate + NADH + H+ (R05681, EC 1.1.1.262). Catalysed by 4-hydroxythreonine-4-phosphate dehydrogenase: pdxA (IU367_16955).
5. 2-Amino-3-oxo-4-phosphonooxybutyrate => 3-Amino-2-oxopropyl phosphate. 2-Amino-3-oxo-4-phosphonooxybutyrate <=> 3-Amino-2-oxopropyl phosphate + CO2 (R07406, EC 1.1.1.262). Catalysed by 4-hydroxythreonine-4-phosphate dehydrogenase: pdxA.
6. 3-Amino-2-oxopropyl phosphate => Pyridoxine phosphate. 3-Amino-2-oxopropyl phosphate + 1-Deoxy-D-xylulose 5-phosphate <=> Pyridoxine phosphate + Orthophosphate + 2 H2O (R05838, EC 2.6.99.2). Catalysed by pyridoxine 5-phosphate synthase: pdxJ (IU367_17675).
7. Pyridoxine phosphate => Pyridoxal phosphate. Pyridoxine phosphate + Oxygen <=> Hydrogen peroxide + Pyridoxal phosphate (R00278, EC 1.4.3.5). Catalysed by pyridoxamine 5'-phosphate oxidase: pdxH (IU367_14885).

## De novo pyrimidine biosynthesis, glutamine (+ PRPP) => UMP (module M00051, complete in this genome)
1. L-Glutamine => Carbamoyl phosphate. 2 ATP + L-Glutamine + HCO3- + H2O <=> 2 ADP + Orthophosphate + L-Glutamate + Carbamoyl phosphate (R00575, EC 6.3.5.5). Catalysed by carbamoyl-phosphate synthase large subunit: carB (IU367_08055); carbamoyl-phosphate synthase small subunit: carA (IU367_08050).
2. Carbamoyl phosphate => N-Carbamoyl-L-aspartate. Carbamoyl phosphate + L-Aspartate <=> Orthophosphate + N-Carbamoyl-L-aspartate (R01397, EC 2.1.3.2). Catalysed by aspartate carbamoyltransferase catalytic subunit: pyrB (IU367_20630); aspartate carbamoyltransferase regulatory subunit: IU367_20635.
